Glutamine Metabolism in an organism or community that the file does not name
Subsystem of S3_Dataset (fcentler/microbialSim), a genome-scale metabolic model of an organism or community that the file does not name. It holds 5 reactions and 9 genes.

1. NAD synthase (nh3) (NADS1), EC 6.3.1.5, 6.3.5.1
   ATP + Deamino-NAD+ + Ammonium <-> AMP + 2 H+ + NAD+ + Diphosphate  (cytoplasm)
   Genes: Mhun_261

2. glutamine synthetase (GLNS), EC 6.3.1.2
   ATP + L-Glutamate + Ammonium <-> ADP + L-Glutamine + H+ + Phosphate  (cytoplasm)
   Genes: Mhun_779

3. glutamyl-tRNA(Gln) amidotransferase (GLNTRAT), EC 6.3.5.7
   ATP + L-Glutamine + L-glutaminyl-tRNA(gln) + H2O <-> ADP + L-Glutaminyl-tRNA + L-Glutamate + H+ + Phosphate  (cytoplasm)
   Genes: Mhun_83 and Mhun_82 and Mhun_114 and Mhun_113 and Mhun_112

4. GMP synthase (GMPS2), EC 6.3.5.2
   ATP + L-Glutamine + H2O + Xanthosine 5'-phosphate <-> AMP + L-Glutamate + GMP + 3 H+ + Diphosphate  (cytoplasm)
   Genes: Mhun_2527 and Mhun_1588

5. NAD synthase (glutamine-hydrolysing) (NADS2), EC 6.3.5.1
   ATP + Deamino-NAD+ + L-Glutamine + H2O <-> AMP + L-Glutamate + 2 H+ + NAD+ + Diphosphate  (cytoplasm)
   Genes: Mhun_261